L-proline biosynthesis II (from arginine) in Bifidobacterium catenulatum DSM 16992 = JCM 1194 = LMG 11043
Subsystem of Generated by homology with MetaCyc database (JunGeng/Microbiota-D3), a genome-scale metabolic model of Bifidobacterium catenulatum DSM 16992 = JCM 1194 = LMG 11043. It holds 3 reactions and 3 genes.

1. pyrroline-5-carboxylate reductase;PCA reductase (PYRROLINECARBREDUCT-RXN), EC 1.5.1.2
   (S)-1-pyrroline-5-carboxylate + NADH-P-OR-NOP + 2 H+ → NAD(P)+ + L-proline  (system)
   Genes: proC [WP_003836616.1]
   Rhea 14107; KEGG R01248, R01251

2. ornithine aminotransferase;ornithine delta-transaminase;ornithine delta-aminotransferase;ornithine-delta-aminotransferase (ORNITHINE-GLU-AMINOTRANSFERASE-RXN), EC 2.6.1.13
   2-oxoglutarate + L-ornithine ⇌ L-glutamate + L-glutamate-5-semialdehyde  (system)
   Genes: BBCT_RS05255 [WP_003834623.1]
   Rhea 25160; KEGG R00667

3. L-ornithine carbamoyltransferase;ornithine carbamoyltransferase, catabolic (ORNCARBAMTRANSFER-RXN), EC 2.1.3.3
   carbamoyl phosphate + L-ornithine ⇌ L-citrulline + H+ + phosphate  (system)
   Genes: argF [WP_033513286.1]
   Rhea 19516; KEGG R01398